CG (cumbof/muODE): adenine salvage
Organism: an organism or community that the file does not name
10 reactions and 7 genes.

- H2O + H+ + Adenine => NH3 + HYXN in the cytosol. Adenine aminohydrolase (EC 3.5.4.2), encoded by CP102272_1_10 or CP102272_1_3283 or CP102272_1_3425 or CP102272_1_5157 or CP102272_1_918.
- PRPP + HYXN => PPi + H+ + IMP in the cytosol. IMP:diphosphate phospho-D-ribosyltransferase (EC 2.4.2.8), no gene assigned.
- PRPP + Adenine => PPi + H+ + AMP in the cytosol. AMP:diphosphate phospho-D-ribosyltransferase (EC 2.4.2.7), encoded by CP102272_1_155.
- PRPP + Guanine => PPi + H+ + GMP in the cytosol. GMP:diphosphate 5-phospho-alpha-D-ribosyltransferase (EC 2.4.2.22), encoded by CP102272_1_155.
- PRPP + XAN => PPi + H+ + XMP in the cytosol. XMP:pyrophosphate phosphoribosyltransferase (EC 2.4.2.22), encoded by CP102272_1_4946.
- PRPP + 5-Amino-4-imidazolecarboxyamide => PPi + H+ + AICAR in the cytosol. 1-(5'-Phosphoribosyl)-5-amino-4-imidazolecarboxamide:pyrophosphate phosphoribosyltransferase (EC 2.4.2.7), encoded by CP102272_1_155.
- PPi + H+ + AICAR <=> PRPP + C04051 in the cytosol. adenine phosphoribosyltransferase (EC 2.4.2.7), encoded by CP102272_1_155.
- PRPP + Mercaptopurine <=> PPi + 6-Thioinosine 5'-monophosphate in the cytosol. 6-thioinosine 5'-monophosphate:diphosphate phospho-D-ribosyltransferase (EC 2.4.2.8), no gene assigned.
- PRPP + 6-Methylmercaptopurine => PPi + 6-Methylthioinosine-5'-monophosphate in the cytosol. 6-methylthiopurine 5'-monophosphate ribonucleotide:diphosphate phospho-D-ribosyltransferase (EC 2.4.2.8), no gene assigned.
- PRPP + Thioguanine <=> PPi + 6-Thioguanosine monophosphate in the cytosol. 6-thioguanosine monophosphate:diphosphate phospho-D-ribosyltransferase (EC 2.4.2.8), no gene assigned.